m9-EX_ac_e:3.33-deletion_CraContext_Model (extrevaro/e-merlin): Alanine and Aspartate Metabolism
Organism: Escherichia coli str. K-12 substr. MG1655
8 reactions and 11 genes.
The model file names no subsystems; reactions are grouped by the subsystem or pathway that their identifiers have in BiGG, VMH, KEGG or MetaCyc, so a group may be only a fragment of its pathway.

1. Alanine racemase (ALAR), EC 5.1.1.1
   L-Alanine <=> D-Alanine  (cytosol)
   Genes: dadX [b1190] or alr [b4053]

2. D-Amino acid dehydrogenase (DAAD), EC 1.4.99.1
   D-Alanine + FAD + H2O => FADH2 + Ammonium + Pyruvate  (cytosol)
   Genes: dadA [b1189]

3. L-alanine transaminase (ALATA_L), EC 2.6.1.2
   2-Oxoglutarate + L-Alanine <=> L-Glutamate + Pyruvate  (cytosol)
   Genes: alaA [b2290] or alaC [b2379]

4. Aspartate transaminase (ASPTA), EC 2.6.1.1
   2-Oxoglutarate + L-Aspartate <=> L-Glutamate + Oxaloacetate  (cytosol)
   Genes: aspC [b0928]

5. L-asparaginase (ASNNpp), EC 3.5.1.1, 3.5.1.38, 3.5.5.4
   L-Asparagine + H2O => L-Aspartate + Ammonium  (periplasm)
   Genes: ansB [b2957]

6. L-asparaginase (ASNN), EC 3.5.1.1, 3.5.1.38, 3.5.5.4
   L-Asparagine + H2O => L-Aspartate + Ammonium  (cytosol)
   Genes: iaaA [b0828] or ansA [b1767]

7. Asparagine synthetase (ASNS2), EC 6.3.1.1, 6.3.5.4
   L-Aspartate + ATP C10H12N5O13P3 + Ammonium => AMP C10H12N5O7P + L-Asparagine + H+ + Diphosphate  (cytosol)
   Genes: asnA [b3744]

8. L-aspartase (ASPT), EC 4.3.1.1
   L-Aspartate => Fumarate + Ammonium  (cytosol)
   Genes: aspA [b4139]

Genes: dadX, alr, alaA, alaC, iaaA, ansA, ansB, asnA, aspA, aspC, dadA